Pentose phosphate pathway in Streptococcus pneumoniae INV200
Subsystem of AGORA2 Streptococcus pneumoniae INV200, a genome-scale metabolic model of Streptococcus pneumoniae INV200, version 2.01. It holds 18 reactions and 16 genes.

1. 2-dehydro-3-deoxy-D-gluconate-6-phosphate, EC 4.1.2.14
   2-Dehydro-3-deoxy-D-gluconate 6-phosphate <-> Glyceraldehyde 3-phosphate + Pyruvate  (cytosol)
   Genes: 869216.3.322_1.peg
   MetaNetX MNXR55318

2. 2-Deoxy-D-ribose-5-phosphate acetaldehyde-lyase, EC 4.1.2.4
   2-deoxy-D-ribose 5-phosphate(2-) <-> Acetaldehyde + Glyceraldehyde 3-phosphate  (cytosol)
   Genes: SPNINV200_RS03960
   MetaNetX MNXR50871

3. Transketolase, EC 2.2.1.1
   alpha-D-Ribose 5-phosphate + D-xylulose 5-phosphate(2-) <-> Glyceraldehyde 3-phosphate + Sedoheptulose 7-phosphate  (cytosol)
   Genes: 869216.3.2085_42.peg or 869216.3.2190_43.peg or 869216.3.2191_44.peg
   MetaNetX MNXR104868

4. Transketolase, EC 2.2.1.1
   D-Erythrose 4-phosphate + D-xylulose 5-phosphate(2-) <-> D-Fructose 6-phosphate + Glyceraldehyde 3-phosphate  (cytosol)
   Genes: 869216.3.2085_42.peg or 869216.3.2190_43.peg or 869216.3.2191_44.peg
   KEGG R01830; MetaNetX MNXR104869

5. ATPSedoheptulose 7-phosphate 1-phosphotransferase, EC 2.7.1.11
   ATP + Sedoheptulose 7-phosphate -> ADP + H+ + Sedoheptulose 1,7-bisphosphate  (cytosol)
   Genes: SPNINV200_RS04400
   MetaNetX MNXR4174

6. Sedoheptulose 1,7-bisphosphate D-glyceraldehyde-3-phosphate-lyase, EC 4.1.2.13
   Sedoheptulose 1,7-bisphosphate <-> Dihydroxyacetone phosphate + D-Erythrose 4-phosphate  (cytosol)
   Genes: SPNINV200_RS02855
   MetaNetX MNXR2186

7. beta-D-Glucose-6-phosphateNADP+ 1-oxoreductase, EC 1.1.1.49
   beta-D-glucose 6-phosphate + NADP+ <-> 6-phospho-D-glucono-1,5-lactone + H+ + NADPH  (cytosol)
   Genes: 869216.3.1138_46.peg
   MetaNetX MNXR2456

8. 6-Phosphogluconolactonase, EC 3.1.1.31
   6-phospho-D-glucono-1,5-lactone + H2O -> 6-Phospho-D-gluconate + H+  (cytosol)
   Genes: 869216.3.1531_32.peg
   Rhea 12559; KEGG R02035; MetaNetX MNXR102539

9. Phosphogluconate Dehydrogenase, EC 1.1.1.351, 1.1.1.44
   6-Phospho-D-gluconate + NADP+ -> CO2 + NADPH + D-ribulose 5-phosphate(2-)  (cytosol)
   Genes: 869216.3.380_18.peg
   Rhea 10119; KEGG R01528; MetaNetX MNXR100389

10. Ribulose 5-Phosphate 3-Epimerase, EC 5.1.3.1
   D-ribulose 5-phosphate(2-) <-> D-xylulose 5-phosphate(2-)  (cytosol)
   Genes: SPNINV200_RS09615
   KEGG R01529; MetaNetX MNXR104083

11. Ribose-5-Phosphate Isomerase, EC 5.3.1.6
   alpha-D-Ribose 5-phosphate <-> D-ribulose 5-phosphate(2-)  (cytosol)
   Genes: SPNINV200_RS03890
   MetaNetX MNXR104084

12. glucose 6-phosphate dehydrogenase
   D-Glucose 6-phosphate + NADP+ -> 6-phospho-D-glucono-1,5-lactone + H+ + NADPH  (cytosol)
   Genes: 869216.3.1138_46.peg

13. Phosphopentomutase, EC 5.4.2.-, 5.4.2.2, 5.4.2.7
   alpha-D-Ribose 1-phosphate <-> alpha-D-Ribose 5-phosphate  (cytosol)
   Genes: SPNINV200_RS03895
   MetaNetX MNXR103115

14. Phosphoribosylpyrophosphate Synthetase, EC 2.7.6.1
   ATP + alpha-D-Ribose 5-phosphate <-> AMP + H+ + 5-Phospho-alpha-D-ribose 1-diphosphate  (cytosol)
   Genes: SPNINV200_RS05945 or SPNINV200_RS00185
   MetaNetX MNXR103215

15. L-ribulokinase (L-ribulose), EC 2.7.1.16
   ATP + L-Ribulose -> ADP + H+ + L-Ribulose 5-phosphate  (cytosol)
   MetaNetX MNXR5448

16. Xylitol Dehydrogenase (D-Xyulose-Forming), EC 1.1.1.9
   NAD+ + xylitol <-> H+ + NADH + D-xylulose  (cytosol)
   Genes: SPNINV200_RS06205
   MetaNetX MNXR84426

17. Xylulokinase, EC 2.7.1.17
   ATP + D-xylulose -> ADP + H+ + D-xylulose 5-phosphate(2-)  (cytosol)
   KEGG R01639; MetaNetX MNXR105255

18. 2-Deoxy-D-Ribose 1-Phosphate 1, 5-Phosphomutase Ec:5.4.2.7
   2-Deoxy-D-ribose 1-phosphate <-> 2-deoxy-D-ribose 5-phosphate(2-)  (cytosol)
   Genes: SPNINV200_RS03895
   MetaNetX MNXR4396